Path2Models BMID000000140499: Arginine and proline metabolism (part 5 of 11)
Organism: Bacillus cereus (strain AH820)
58 reactions and 5814 genes.
The model assigns no subsystems; reactions are grouped by the KEGG pathway of their KEGG reaction, so a group may be only a fragment of its pathway. Arrows are two-way because the pipeline did not curate directions.

reaction | equation | compartment | EC | gene rule | PMID
(continued) or MetaCyc_GHSL_1385_MONOMER_1881 or MetaCyc_GHSL_1385_MONOMER_1882 or MetaCyc_GHSL_1385_MONOMER_1883 or MetaCyc_GHSL_1385_MONOMER_1884 or MetaCyc_GHSL_1385_MONOMER_1885 or MetaCyc_GHSL_1385_MONOMER_1886 or MetaCyc_GHSL_1385_MONOMER_1887 or MetaCyc_GHSL_1385_MONOMER_1888 or MetaCyc_GHSL_1385_MONOMER_1889 or MetaCyc_GHSL_1385_MONOMER_1890 or MetaCyc_GHSL_1385_MONOMER_1891 or MetaCyc_GHSL_1385_MONOMER_1892 or MetaCyc_GHSL_1385_MONOMER_1893 or MetaCyc_GHSL_1385_MONOMER_1894 or MetaCyc_GHSL_1385_MONOMER_1895 or MetaCyc_GHSL_1385_MONOMER_1896 or MetaCyc_GHSL_1385_MONOMER_1897 or MetaCyc_GHSL_1385_MONOMER_1898 or MetaCyc_GHSL_1385_MONOMER_1899 or MetaCyc_GHSL_1385_MONOMER_1900 or MetaCyc_GHSL_1385_MONOMER_1901 or MetaCyc_GHSL_1385_MONOMER_1902 or MetaCyc_GHSL_1385_MONOMER_1903 or MetaCyc_GHSL_1385_MONOMER_1904 or MetaCyc_GHSL_1385_MONOMER_1905 or MetaCyc_GHSL_1385_MONOMER_1906 or MetaCyc_GHSL_1385_MONOMER_1907 or MetaCyc_GHSL_1385_MONOMER_1908 or MetaCyc_GHSL_1385_MONOMER_1909 or MetaCyc_GHSL_1385_MONOMER_1910 or MetaCyc_GHSL_1385_MONOMER_1911 or MetaCyc_GHSL_1385_MONOMER_1912 or MetaCyc_GHSL_1385_MONOMER_1913 or MetaCyc_GHSL_1385_MONOMER_1914 or MetaCyc_GHSL_1385_MONOMER_1915 or MetaCyc_GHSL_1385_MONOMER_1916 or MetaCyc_GHSL_1385_MONOMER_1917 or MetaCyc_GHSL_1385_MONOMER_1918 or MetaCyc_GHSL_1385_MONOMER_1919 or MetaCyc_GHSL_1385_MONOMER_1920 or MetaCyc_GHSL_1385_MONOMER_1921 or MetaCyc_GHSL_1385_MONOMER_1922 or MetaCyc_GHSL_1385_MONOMER_1923 or MetaCyc_GHSL_1385_MONOMER_1924 or MetaCyc_GHSL_1385_MONOMER_1925 or MetaCyc_GHSL_1385_MONOMER_1926 or MetaCyc_GHSL_1385_MONOMER_1927 or MetaCyc_GHSL_1385_MONOMER_1928 or MetaCyc_GHSL_1385_MONOMER_1929 or MetaCyc_GHSL_1385_MONOMER_1930 or MetaCyc_GHSL_1385_MONOMER_1931 or MetaCyc_GHSL_1385_MONOMER_1932 or MetaCyc_GHSL_1385_MONOMER_1933 or MetaCyc_GHSL_1385_MONOMER_1934 or MetaCyc_GHSL_1385_MONOMER_1935 or MetaCyc_GHSL_1385_MONOMER_1936 or MetaCyc_GHSL_1385_MONOMER_1937 or MetaCyc_GHSL_1385_MONOMER_1938 or MetaCyc_GHSL_1385_MONOMER_1939 or MetaCyc_GHSL_1385_MONOMER_1940 or MetaCyc_GHSL_1385_MONOMER_1941 or MetaCyc_GHSL_1385_MONOMER_1942 or MetaCyc_GHSL_1385_MONOMER_1943 or MetaCyc_GHSL_1385_MONOMER_1944 or MetaCyc_GHSL_1385_MONOMER_1945 or MetaCyc_GHSL_1385_MONOMER_1946 or MetaCyc_GHSL_1385_MONOMER_1947 or MetaCyc_GHSL_1385_MONOMER_1948 or MetaCyc_GHSL_1385_MONOMER_1949 or MetaCyc_GHSL_1385_MONOMER_1950 or MetaCyc_GHSL_1385_MONOMER_1951 or MetaCyc_GHSL_1385_MONOMER_1952 or MetaCyc_GHSL_1385_MONOMER_1953 or MetaCyc_GHSL_1385_MONOMER_1954 or MetaCyc_GHSL_1385_MONOMER_1955 or MetaCyc_GHSL_1385_MONOMER_1956 or MetaCyc_GHSL_1385_MONOMER_1957 or MetaCyc_GHSL_1385_MONOMER_1958 or MetaCyc_GHSL_1385_MONOMER_1959 or MetaCyc_GHSL_1385_MONOMER_1960 or MetaCyc_GHSL_1385_MONOMER_1961 or MetaCyc_GHSL_1385_MONOMER_1962 or MetaCyc_GHSL_1385_MONOMER_1963 or MetaCyc_GHSL_1385_MONOMER_1964 or MetaCyc_GHSL_1385_MONOMER_1965 or MetaCyc_GHSL_1385_MONOMER_1966 or MetaCyc_GHSL_1385_MONOMER_1967 or MetaCyc_GHSL_1385_MONOMER_1968 or MetaCyc_GHSL_1385_MONOMER_1969 or MetaCyc_GHSL_1385_MONOMER_1970 or MetaCyc_GHSL_1385_MONOMER_1971 or MetaCyc_GHSL_1385_MONOMER_1972 or MetaCyc_GHSL_1385_MONOMER_1973 or MetaCyc_GHSL_1385_MONOMER_1974 or MetaCyc_GHSL_1385_MONOMER_1975 or MetaCyc_GHSL_1385_MONOMER_1976 or MetaCyc_GHSL_1385_MONOMER_1977 or MetaCyc_GHSL_1385_MONOMER_1978 or MetaCyc_GHSL_1385_MONOMER_1979 or MetaCyc_GHSL_1385_MONOMER_1980 or MetaCyc_GHSL_1385_MONOMER_1981 or MetaCyc_GHSL_1385_MONOMER_1982 or MetaCyc_GHSL_1385_MONOMER_1983 or MetaCyc_GHSL_1385_MONOMER_1984 or MetaCyc_GHSL_1385_MONOMER_1985 or MetaCyc_GHSL_1385_MONOMER_1986 or MetaCyc_GHSL_1385_MONOMER_1987 or MetaCyc_GHSL_1385_MONOMER_1988 or MetaCyc_GHSL_1385_MONOMER_1989 or MetaCyc_GHSL_1385_MONOMER_1990 or MetaCyc_GHSL_1385_MONOMER_1991 or MetaCyc_GHSL_1385_MONOMER_1992 or MetaCyc_GHSL_1385_MONOMER_1993 or MetaCyc_GHSL_1385_MONOMER_1994 or MetaCyc_GHSL_1385_MONOMER_1995 or MetaCyc_GHSL_1385_MONOMER_1996 or MetaCyc_GHSL_1385_MONOMER_1997 or MetaCyc_GHSL_1385_MONOMER_1998 or MetaCyc_GHSL_1385_MONOMER_1999 or MetaCyc_GHSL_1385_MONOMER_2000 or MetaCyc_GHSL_1385_MONOMER_2001 or MetaCyc_GHSL_1385_MONOMER_2002 or MetaCyc_GHSL_1385_MONOMER_2003 or MetaCyc_GHSL_1385_MONOMER_2004 or MetaCyc_GHSL_1385_MONOMER_2005 or MetaCyc_GHSL_1385_MONOMER_2006 or MetaCyc_GHSL_1385_MONOMER_2007 or MetaCyc_GHSL_1385_MONOMER_2008 or MetaCyc_GHSL_1385_MONOMER_2009 or MetaCyc_GHSL_1385_MONOMER_2010 or MetaCyc_GHSL_1385_MONOMER_2011 or MetaCyc_GHSL_1385_MONOMER_2012 or MetaCyc_GHSL_1385_MONOMER_2013 or MetaCyc_GHSL_1385_MONOMER_2014 or MetaCyc_GHSL_1385_MONOMER_2015 or MetaCyc_GHSL_1385_MONOMER_2016 or MetaCyc_GHSL_1385_MONOMER_2017 or MetaCyc_GHSL_1385_MONOMER_2018 or MetaCyc_GHSL_1385_MONOMER_2019 or MetaCyc_GHSL_1385_MONOMER_2020 or MetaCyc_GHSL_1385_MONOMER_2021 or MetaCyc_GHSL_1385_MONOMER_2022 or MetaCyc_GHSL_1385_MONOMER_2023 or MetaCyc_GHSL_1385_MONOMER_2024 or MetaCyc_GHSL_1385_MONOMER_2025 or MetaCyc_GHSL_1385_MONOMER_2026 or MetaCyc_GHSL_1385_MONOMER_2027 or MetaCyc_GHSL_1385_MONOMER_2028 or MetaCyc_GHSL_1385_MONOMER_2029 or MetaCyc_GHSL_1385_MONOMER_2030 or MetaCyc_GHSL_1385_MONOMER_2031 or MetaCyc_GHSL_1385_MONOMER_2032 or MetaCyc_GHSL_1385_MONOMER_2033 or MetaCyc_GHSL_1385_MONOMER_2034 or MetaCyc_GHSL_1385_MONOMER_2035 or MetaCyc_GHSL_1385_MONOMER_2036 or MetaCyc_GHSL_1385_MONOMER_2037 or MetaCyc_GHSL_1385_MONOMER_2038 or MetaCyc_GHSL_1385_MONOMER_2039 or MetaCyc_GHSL_1385_MONOMER_2040 or MetaCyc_GHSL_1385_MONOMER_2041 or MetaCyc_GHSL_1385_MONOMER_2042 or MetaCyc_GHSL_1385_MONOMER_2043 or MetaCyc_GHSL_1385_MONOMER_2044 or MetaCyc_GHSL_1385_MONOMER_2045 or MetaCyc_GHSL_1385_MONOMER_2046 or MetaCyc_GHSL_1385_MONOMER_2047 or MetaCyc_GHSL_1385_MONOMER_2048 or MetaCyc_GHSL_1385_MONOMER_2049 or MetaCyc_GHSL_1385_MONOMER_2050 or MetaCyc_GHSL_1385_MONOMER_2051 or MetaCyc_GHSL_1385_MONOMER_2052 or MetaCyc_GHSL_1385_MONOMER_2053 or MetaCyc_GHSL_1385_MONOMER_2054 or MetaCyc_GHSL_1385_MONOMER_2055 or MetaCyc_GHSL_1385_MONOMER_2056 or MetaCyc_GHSL_1385_MONOMER_2057 or MetaCyc_GHSL_1385_MONOMER_2058 or MetaCyc_GHSL_1385_MONOMER_2059 or MetaCyc_GHSL_1385_MONOMER_2060 or MetaCyc_GHSL_1385_MONOMER_2061 or MetaCyc_GHSL_1385_MONOMER_2062 or MetaCyc_GHSL_1385_MONOMER_2063 or MetaCyc_GHSL_1385_MONOMER_2064 or MetaCyc_GHSL_1385_MONOMER_2065 or MetaCyc_GHSL_1385_MONOMER_2066 or MetaCyc_GHSL_1385_MONOMER_2067 or MetaCyc_GHSL_1385_MONOMER_2068 or MetaCyc_GHSL_1385_MONOMER_2069 or MetaCyc_GHSL_1385_MONOMER_2070 or MetaCyc_GHSL_1385_MONOMER_2071 or MetaCyc_GHSL_1385_MONOMER_2072 or MetaCyc_GHSL_1385_MONOMER_2073 or MetaCyc_GHSL_1385_MONOMER_2074 or MetaCyc_GHSL_1385_MONOMER_2075 or MetaCyc_GHSL_1385_MONOMER_2076 or MetaCyc_GHSL_1385_MONOMER_2077 or MetaCyc_GHSL_1385_MONOMER_2078 or MetaCyc_GHSL_1385_MONOMER_2079 or MetaCyc_GHSL_1385_MONOMER_2080 or MetaCyc_GHSL_1385_MONOMER_2081 or MetaCyc_GHSL_1385_MONOMER_2082 or MetaCyc_GHSL_1385_MONOMER_2083 or MetaCyc_GHSL_1385_MONOMER_2084 or MetaCyc_GHSL_1385_MONOMER_2085 or MetaCyc_GHSL_1385_MONOMER_2086 or MetaCyc_GHSL_1385_MONOMER_2087 or MetaCyc_GHSL_1385_MONOMER_2088 or MetaCyc_GHSL_1385_MONOMER_2089 or MetaCyc_GHSL_1385_MONOMER_2090 or MetaCyc_GHSL_1385_MONOMER_2091 or MetaCyc_GHSL_1385_MONOMER_2092 or MetaCyc_GHSL_1385_MONOMER_2093 or MetaCyc_GHSL_1385_MONOMER_2094 or MetaCyc_GHSL_1385_MONOMER_2095 or MetaCyc_GHSL_1385_MONOMER_2096 or MetaCyc_GHSL_1385_MONOMER_2097 or MetaCyc_GHSL_1385_MONOMER_2098 or MetaCyc_GHSL_1385_MONOMER_2099 or MetaCyc_GHSL_1385_MONOMER_2100 or MetaCyc_GHSL_1385_MONOMER_2101 or MetaCyc_GHSL_1385_MONOMER_2102 or MetaCyc_GHSL_1385_MONOMER_2103 or MetaCyc_GHSL_1385_MONOMER_2104 or MetaCyc_GHSL_1385_MONOMER_2105 or MetaCyc_GHSL_1385_MONOMER_2106 or MetaCyc_GHSL_1385_MONOMER_2107 or MetaCyc_GHSL_1385_MONOMER_2108 or MetaCyc_GHSL_1385_MONOMER_2109 or MetaCyc_GHSL_1385_MONOMER_2110 or MetaCyc_GHSL_1385_MONOMER_2111 or MetaCyc_GHSL_1385_MONOMER_2112 or MetaCyc_GHSL_1385_MONOMER_2113 or MetaCyc_GHSL_1385_MONOMER_2114 or MetaCyc_GHSL_1385_MONOMER_2115 or MetaCyc_GHSL_1385_MONOMER_2116 or MetaCyc_GHSL_1385_MONOMER_2117 or MetaCyc_GHSL_1385_MONOMER_2118 or MetaCyc_GHSL_1385_MONOMER_2119 or MetaCyc_GHSL_1385_MONOMER_2120 or MetaCyc_GHSL_1385_MONOMER_2121 or MetaCyc_GHSL_1385_MONOMER_2122 or MetaCyc_GHSL_1385_MONOMER_2123 or MetaCyc_GHSL_1385_MONOMER_2124 or MetaCyc_GHSL_1385_MONOMER_2125 or MetaCyc_GHSL_1385_MONOMER_2126 or MetaCyc_GHSL_1385_MONOMER_2127 or MetaCyc_GHSL_1385_MONOMER_2128 or MetaCyc_GHSL_1385_MONOMER_2129 or MetaCyc_GHSL_1385_MONOMER_2130 or MetaCyc_GHSL_1385_MONOMER_2131 or MetaCyc_GHSL_1385_MONOMER_2132 or MetaCyc_GHSL_1385_MONOMER_2133 or MetaCyc_GHSL_1385_MONOMER_2134 or MetaCyc_GHSL_1385_MONOMER_2135 or MetaCyc_GHSL_1385_MONOMER_2136 or MetaCyc_GHSL_1385_MONOMER_2137 or MetaCyc_GHSL_1385_MONOMER_2138 or MetaCyc_GHSL_1385_MONOMER_2139 or MetaCyc_GHSL_1385_MONOMER_2140 or MetaCyc_GHSL_1385_MONOMER_2141 or MetaCyc_GHSL_1385_MONOMER_2142 or MetaCyc_GHSL_1385_MONOMER_2143 or MetaCyc_GHSL_1385_MONOMER_2144 or MetaCyc_GHSL_1385_MONOMER_2145 or MetaCyc_GHSL_1385_MONOMER_2146 or MetaCyc_GHSL_1385_MONOMER_2147 or MetaCyc_GHSL_1385_MONOMER_2148 or MetaCyc_GHSL_1385_MONOMER_2149 or MetaCyc_GHSL_1385_MONOMER_2150 or MetaCyc_GHSL_1385_MONOMER_2151 or MetaCyc_GHSL_1385_MONOMER_2152 or MetaCyc_GHSL_1385_MONOMER_2153 or MetaCyc_GHSL_1385_MONOMER_2154 or MetaCyc_GHSL_1385_MONOMER_2155 or MetaCyc_GHSL_1385_MONOMER_2156 or MetaCyc_GHSL_1385_MONOMER_2157 or MetaCyc_GHSL_1385_MONOMER_2158 or MetaCyc_GHSL_1385_MONOMER_2159 or MetaCyc_GHSL_1385_MONOMER_2160 or MetaCyc_GHSL_1385_MONOMER_2161 or MetaCyc_GHSL_1385_MONOMER_2162 or MetaCyc_GHSL_1385_MONOMER_2163 or MetaCyc_GHSL_1385_MONOMER_2164 or MetaCyc_GHSL_1385_MONOMER_2165 or MetaCyc_GHSL_1385_MONOMER_2166 or MetaCyc_GHSL_1385_MONOMER_2167 or MetaCyc_GHSL_1385_MONOMER_2168 or MetaCyc_GHSL_1385_MONOMER_2169 or MetaCyc_GHSL_1385_MONOMER_2170 or MetaCyc_GHSL_1385_MONOMER_2171 or MetaCyc_GHSL_1385_MONOMER_2172 or MetaCyc_GHSL_1385_MONOMER_2173 or MetaCyc_GHSL_1385_MONOMER_2174 or MetaCyc_GHSL_1385_MONOMER_2175 or MetaCyc_GHSL_1385_MONOMER_2176 or MetaCyc_GHSL_1385_MONOMER_2177 or MetaCyc_GHSL_1385_MONOMER_2178 or MetaCyc_GHSL_1385_MONOMER_2179 or MetaCyc_GHSL_1385_MONOMER_2180 or MetaCyc_GHSL_1385_MONOMER_2181 or MetaCyc_GHSL_1385_MONOMER_2182 or MetaCyc_GHSL_1385_MONOMER_2183 or MetaCyc_GHSL_1385_MONOMER_2184 or MetaCyc_GHSL_1385_MONOMER_2185 or MetaCyc_GHSL_1385_MONOMER_2186 or MetaCyc_GHSL_1385_MONOMER_2187 or MetaCyc_GHSL_1385_MONOMER_2188 or MetaCyc_GHSL_1385_MONOMER_2189 or MetaCyc_GHSL_1385_MONOMER_2190 or MetaCyc_GHSL_1385_MONOMER_2191 or MetaCyc_GHSL_1385_MONOMER_2192 or MetaCyc_GHSL_1385_MONOMER_2193 or MetaCyc_GHSL_1385_MONOMER_2194 or MetaCyc_GHSL_1385_MONOMER_2195 or MetaCyc_GHSL_1385_MONOMER_2196 or MetaCyc_GHSL_1385_MONOMER_2197 or MetaCyc_GHSL_1385_MONOMER_2198 or MetaCyc_GHSL_1385_MONOMER_2199 or MetaCyc_GHSL_1385_MONOMER_2200 or MetaCyc_GHSL_1385_MONOMER_2201 or MetaCyc_GHSL_1385_MONOMER_2202 or MetaCyc_GHSL_1385_MONOMER_2203 or MetaCyc_GHSL_1385_MONOMER_2204 or MetaCyc_GHSL_1385_MONOMER_2205 or MetaCyc_GHSL_1385_MONOMER_2206 or MetaCyc_GHSL_1385_MONOMER_2207 or MetaCyc_GHSL_1385_MONOMER_2208 or MetaCyc_GHSL_1385_MONOMER_2209 or MetaCyc_GHSL_1385_MONOMER_2210 or MetaCyc_GHSL_1385_MONOMER_2211 or MetaCyc_GHSL_1385_MONOMER_2212 or MetaCyc_GHSL_1385_MONOMER_2213 or MetaCyc_GHSL_1385_MONOMER_2214 or MetaCyc_GHSL_1385_MONOMER_2215 or MetaCyc_GHSL_1385_MONOMER_2216 or MetaCyc_GHSL_1385_MONOMER_2217 or MetaCyc_GHSL_1385_MONOMER_2218 or MetaCyc_GHSL_1385_MONOMER_2219 or MetaCyc_GHSL_1385_MONOMER_2220 or MetaCyc_GHSL_1385_MONOMER_2221 or MetaCyc_GHSL_1385_MONOMER_2222 or MetaCyc_GHSL_1385_MONOMER_2223 or MetaCyc_GHSL_1385_MONOMER_2224 or MetaCyc_GHSL_1385_MONOMER_2225 or MetaCyc_GHSL_1385_MONOMER_2226 or MetaCyc_GHSL_1385_MONOMER_2227 or MetaCyc_GHSL_1385_MONOMER_2228 or MetaCyc_GHSL_1385_MONOMER_2229 or MetaCyc_GHSL_1385_MONOMER_2230 or MetaCyc_GHSL_1385_MONOMER_2231 or MetaCyc_GHSL_1385_MONOMER_2232 or MetaCyc_GHSL_1385_MONOMER_2233 or MetaCyc_GHSL_1385_MONOMER_2234 or MetaCyc_GHSL_1385_MONOMER_2235 or MetaCyc_GHSL_1385_MONOMER_2236 or MetaCyc_GHSL_1385_MONOMER_2237 or MetaCyc_GHSL_1385_MONOMER_2238 or MetaCyc_GHSL_1385_MONOMER_2239 or MetaCyc_GHSL_1385_MONOMER_2240 or MetaCyc_GHSL_1385_MONOMER_2241 or MetaCyc_GHSL_1385_MONOMER_2242 or MetaCyc_GHSL_1385_MONOMER_2243 or MetaCyc_GHSL_1385_MONOMER_2244 or MetaCyc_GHSL_1385_MONOMER_2245 or MetaCyc_GHSL_1385_MONOMER_2246 or MetaCyc_GHSL_1385_MONOMER_2247 or MetaCyc_GHSL_1385_MONOMER_2248 or MetaCyc_GHSL_1385_MONOMER_2249 or MetaCyc_GHSL_1385_MONOMER_2250 or MetaCyc_GHSL_1385_MONOMER_2251 or MetaCyc_GHSL_1385_MONOMER_2252 or MetaCyc_GHSL_1385_MONOMER_2253 or MetaCyc_GHSL_1385_MONOMER_2254 or MetaCyc_GHSL_1385_MONOMER_2255 or MetaCyc_GHSL_1385_MONOMER_2256 or MetaCyc_GHSL_1385_MONOMER_2257 or MetaCyc_GHSL_1385_MONOMER_2258 or MetaCyc_GHSL_1385_MONOMER_2259 or MetaCyc_GHSL_1385_MONOMER_2260 or MetaCyc_GHSL_1385_MONOMER_2261 or MetaCyc_GHSL_1385_MONOMER_2262 or MetaCyc_GHSL_1385_MONOMER_2263 or MetaCyc_GHSL_1385_MONOMER_2264 or MetaCyc_GHSL_1385_MONOMER_2265 or MetaCyc_GHSL_1385_MONOMER_2266 or MetaCyc_GHSL_1385_MONOMER_2267 or MetaCyc_GHSL_1385_MONOMER_2268 or MetaCyc_GHSL_1385_MONOMER_2269 or MetaCyc_GHSL_1385_MONOMER_2270 or MetaCyc_GHSL_1385_MONOMER_2271 or MetaCyc_GHSL_1385_MONOMER_2272 or MetaCyc_GHSL_1385_MONOMER_2273 or MetaCyc_GHSL_1385_MONOMER_2274 or MetaCyc_GHSL_1385_MONOMER_2275 or MetaCyc_GHSL_1385_MONOMER_2276 or MetaCyc_GHSL_1385_MONOMER_2277 or MetaCyc_GHSL_1385_MONOMER_2278 or MetaCyc_GHSL_1385_MONOMER_2279 or MetaCyc_GHSL_1385_MONOMER_2280 or MetaCyc_GHSL_1385_MONOMER_2281 or MetaCyc_GHSL_1385_MONOMER_2282 or MetaCyc_GHSL_1385_MONOMER_2283 or MetaCyc_GHSL_1385_MONOMER_2284 or MetaCyc_GHSL_1385_MONOMER_2285 or MetaCyc_GHSL_1385_MONOMER_2286 or MetaCyc_GHSL_1385_MONOMER_2287 or MetaCyc_GHSL_1385_MONOMER_2288 or MetaCyc_GHSL_1385_MONOMER_2289 or MetaCyc_GHSL_1385_MONOMER_2290 or MetaCyc_GHSL_1385_MONOMER_2291 or MetaCyc_GHSL_1385_MONOMER_2292 or MetaCyc_GHSL_1385_MONOMER_2293 or MetaCyc_GHSL_1385_MONOMER_2294 or MetaCyc_GHSL_1385_MONOMER_2295 or MetaCyc_GHSL_1385_MONOMER_2296 or MetaCyc_GHSL_1385_MONOMER_2297 or MetaCyc_GHSL_1385_MONOMER_2298 or MetaCyc_GHSL_1385_MONOMER_2299 or MetaCyc_GHSL_1385_MONOMER_2300 or MetaCyc_GHSL_1385_MONOMER_2301 or MetaCyc_GHSL_1385_MONOMER_2302 or MetaCyc_GHSL_1385_MONOMER_2303 or MetaCyc_GHSL_1385_MONOMER_2304 or MetaCyc_GHSL_1385_MONOMER_2305 or MetaCyc_GHSL_1385_MONOMER_2306 or MetaCyc_GHSL_1385_MONOMER_2307 or MetaCyc_GHSL_1385_MONOMER_2308 or MetaCyc_GHSL_1385_MONOMER_2309 or MetaCyc_GHSL_1385_MONOMER_2310 or MetaCyc_GHSL_1385_MONOMER_2311 or MetaCyc_GHSL_1385_MONOMER_2312 or MetaCyc_GHSL_1385_MONOMER_2313 or MetaCyc_GHSL_1385_MONOMER_2314 or MetaCyc_GHSL_1385_MONOMER_2315 or MetaCyc_GHSL_1385_MONOMER_2316 or MetaCyc_GHSL_1385_MONOMER_2317 or MetaCyc_GHSL_1385_MONOMER_2318 or MetaCyc_GHSL_1385_MONOMER_2319 or MetaCyc_GHSL_1385_MONOMER_2320 or MetaCyc_GHSL_1385_MONOMER_2321 or MetaCyc_GHSL_1385_MONOMER_2322 or MetaCyc_GHSL_1385_MONOMER_2323 or MetaCyc_GHSL_1385_MONOMER_2324 or MetaCyc_GHSL_1385_MONOMER_2325 or MetaCyc_GHSL_1385_MONOMER_2326 or MetaCyc_GHSL_1385_MONOMER_2327 or MetaCyc_GHSL_1385_MONOMER_2328 or MetaCyc_GHSL_1385_MONOMER_2329 or MetaCyc_GHSL_1385_MONOMER_2330 or MetaCyc_GHSL_1385_MONOMER_2331 or MetaCyc_GHSL_1385_MONOMER_2332 or MetaCyc_GHSL_1385_MONOMER_2333 or MetaCyc_GHSL_1385_MONOMER_2334 or MetaCyc_GHSL_1385_MONOMER_2335 or MetaCyc_GHSL_1385_MONOMER_2336 or MetaCyc_GHSL_1385_MONOMER_2337 or MetaCyc_GHSL_1385_MONOMER_2338 or MetaCyc_GHSL_1385_MONOMER_2339 or MetaCyc_GHSL_1385_MONOMER_2340 or MetaCyc_GHSL_1385_MONOMER_2341 or MetaCyc_GHSL_1385_MONOMER_2342 or MetaCyc_GHSL_1385_MONOMER_2343 or MetaCyc_GHSL_1385_MONOMER_2344 or MetaCyc_GHSL_1385_MONOMER_2345 or MetaCyc_GHSL_1385_MONOMER_2346 or MetaCyc_GHSL_1385_MONOMER_2347 or MetaCyc_GHSL_1385_MONOMER_2348 or MetaCyc_GHSL_1385_MONOMER_2349 or MetaCyc_GHSL_1385_MONOMER_2350 or MetaCyc_GHSL_1385_MONOMER_2351 or MetaCyc_GHSL_1385_MONOMER_2352 or MetaCyc_GHSL_1385_MONOMER_2353 or MetaCyc_GHSL_1385_MONOMER_2354 or MetaCyc_GHSL_1385_MONOMER_2355 or MetaCyc_GHSL_1385_MONOMER_2356 or MetaCyc_GHSL_1385_MONOMER_2357 or MetaCyc_GHSL_1385_MONOMER_2358 or MetaCyc_GHSL_1385_MONOMER_2359 or MetaCyc_GHSL_1385_MONOMER_2360 or MetaCyc_GHSL_1385_MONOMER_2361 or MetaCyc_GHSL_1385_MONOMER_2362 or MetaCyc_GHSL_1385_MONOMER_2363 or MetaCyc_GHSL_1385_MONOMER_2364 or MetaCyc_GHSL_1385_MONOMER_2365 or MetaCyc_GHSL_1385_MONOMER_2366 or MetaCyc_GHSL_1385_MONOMER_2367 or MetaCyc_GHSL_1385_MONOMER_2368 or MetaCyc_GHSL_1385_MONOMER_2369 or MetaCyc_GHSL_1385_MONOMER_2370 or MetaCyc_GHSL_1385_MONOMER_2371 or MetaCyc_GHSL_1385_MONOMER_2372 or MetaCyc_GHSL_1385_MONOMER_2373 or MetaCyc_GHSL_1385_MONOMER_2374 or MetaCyc_GHSL_1385_MONOMER_2375 or MetaCyc_GHSL_1385_MONOMER_2376 or MetaCyc_GHSL_1385_MONOMER_2377 or MetaCyc_GHSL_1385_MONOMER_2378 or MetaCyc_GHSL_1385_MONOMER_2379 or MetaCyc_GHSL_1385_MONOMER_2380 or MetaCyc_GHSL_1385_MONOMER_2381 or MetaCyc_GHSL_1385_MONOMER_2382 or MetaCyc_GHSL_1385_MONOMER_2383 or MetaCyc_GHSL_1385_MONOMER_2384 or MetaCyc_GHSL_1385_MONOMER_2385 or MetaCyc_GHSL_1385_MONOMER_2386 or MetaCyc_GHSL_1385_MONOMER_2387 or MetaCyc_GHSL_1385_MONOMER_2388 or MetaCyc_GHSL_1385_MONOMER_2389 or MetaCyc_GHSL_1385_MONOMER_2390 or MetaCyc_GHSL_1385_MONOMER_2391 or MetaCyc_GHSL_1385_MONOMER_2392 or MetaCyc_GHSL_1385_MONOMER_2393 or MetaCyc_GHSL_1385_MONOMER_2394 or MetaCyc_GHSL_1385_MONOMER_2395 or MetaCyc_GHSL_1385_MONOMER_2396 or MetaCyc_GHSL_1385_MONOMER_2397 or MetaCyc_GHSL_1385_MONOMER_2398 or MetaCyc_GHSL_1385_MONOMER_2399 or MetaCyc_GHSL_1385_MONOMER_2400 or MetaCyc_GHSL_1385_MONOMER_2401 or MetaCyc_GHSL_1385_MONOMER_2402 or MetaCyc_GHSL_1385_MONOMER_2403 or MetaCyc_GHSL_1385_MONOMER_2404 or MetaCyc_GHSL_1385_MONOMER_2405 or MetaCyc_GHSL_1385_MONOMER_2406 or MetaCyc_GHSL_1385_MONOMER_2407 or MetaCyc_GHSL_1385_MONOMER_2408 or MetaCyc_GHSL_1385_MONOMER_2409 or MetaCyc_GHSL_1385_MONOMER_2410 or MetaCyc_GHSL_1385_MONOMER_2411 or MetaCyc_GHSL_1385_MONOMER_2412 or MetaCyc_GHSL_1385_MONOMER_2413 or MetaCyc_GHSL_1385_MONOMER_2414 or MetaCyc_GHSL_1385_MONOMER_2415 or MetaCyc_GHSL_1385_MONOMER_2416 or MetaCyc_GHSL_1385_MONOMER_2417 or MetaCyc_GHSL_1385_MONOMER_2418 or MetaCyc_GHSL_1385_MONOMER_2419 or MetaCyc_GHSL_1385_MONOMER_2420 or MetaCyc_GHSL_1385_MONOMER_2421 or MetaCyc_GHSL_1385_MONOMER_2422 or MetaCyc_GHSL_1385_MONOMER_2423 or MetaCyc_GHSL_1385_MONOMER_2424 or MetaCyc_GHSL_1385_MONOMER_2425 or MetaCyc_GHSL_1385_MONOMER_2426 or MetaCyc_GHSL_1385_MONOMER_2427 or MetaCyc_GHSL_1385_MONOMER_2428 or MetaCyc_GHSL_1385_MONOMER_2429 or MetaCyc_GHSL_1385_MONOMER_2430 or MetaCyc_GHSL_1385_MONOMER_2431 or MetaCyc_GHSL_1385_MONOMER_2432 or MetaCyc_GHSL_1385_MONOMER_2433 or MetaCyc_GHSL_1385_MONOMER_2434 or MetaCyc_GHSL_1385_MONOMER_2435 or MetaCyc_GHSL_1385_MONOMER_2436 or MetaCyc_GHSL_1385_MONOMER_2437 or MetaCyc_GHSL_1385_MONOMER_2438 or MetaCyc_GHSL_1385_MONOMER_2439 or MetaCyc_GHSL_1385_MONOMER_2440 or MetaCyc_GHSL_1385_MONOMER_2441 or MetaCyc_GHSL_1385_MONOMER_2442 or MetaCyc_GHSL_1385_MONOMER_2443 or MetaCyc_GHSL_1385_MONOMER_2444 or MetaCyc_GHSL_1385_MONOMER_2445 or MetaCyc_GHSL_1385_MONOMER_2446 or MetaCyc_GHSL_1385_MONOMER_2447 or MetaCyc_GHSL_1385_MONOMER_2448 or MetaCyc_GHSL_1385_MONOMER_2449 or MetaCyc_GHSL_1385_MONOMER_2450 or MetaCyc_GHSL_1385_MONOMER_2451 or MetaCyc_GHSL_1385_MONOMER_2452 or MetaCyc_GHSL_1385_MONOMER_2453 or MetaCyc_GHSL_1385_MONOMER_2454 or MetaCyc_GHSL_1385_MONOMER_2455 or MetaCyc_GHSL_1385_MONOMER_2456 or MetaCyc_GHSL_1385_MONOMER_2457 or MetaCyc_GHSL_1385_MONOMER_2458 or MetaCyc_GHSL_1385_MONOMER_2459 or MetaCyc_GHSL_1385_MONOMER_2460 or MetaCyc_GHSL_1385_MONOMER_2461 or MetaCyc_GHSL_1385_MONOMER_2462 or MetaCyc_GHSL_1385_MONOMER_2463 or MetaCyc_GHSL_1385_MONOMER_2464 or MetaCyc_GHSL_1385_MONOMER_2465 or MetaCyc_GHSL_1385_MONOMER_2466 or MetaCyc_GHSL_1385_MONOMER_2467